# De Novo Triacylglycerol Biosynthesis TG(18:0/20:1(11Z)/20:5(5Z,8Z,11Z,14Z,17Z)) (SMP0089987, PW091007)

Organism: Rattus norvegicus
Category: Metabolic

## Summary
A triglyceride (TG, triacylglycerol, TAG, or triacylglyceride) is an ester derived from glycerol and three fatty acids. Triglycerides are the main constituents of body fat in humans and other animals, as well as vegetable fat. They are also present in the blood to enable the bidirectional transference of adipose fat and blood glucose from the liver, and are a major component of human skin oils (Wikipedia). De novo biosynthesis of triglycerides is also known as the phosphatidic acid pathway, and it is mainly associated with the liver and adipose tissue. All membrane-localized enzymes are coloured dark green in the image. First, dihydroxyacetone phosphate (or glycerone phosphate) from glycolysis is used by the cytosolic enzyme glycerol-3-phosphate dehydrogenase [NAD(+)] to synthesize sn-glycerol 3-phosphate. Second, the mitochondrial outer membrane enzyme glycerol-3-phosphate acyltransferase esterifies an acyl-group to the sn-1 position of sn-glycerol 3-phosphate to form 1-acyl-sn-glycerol 3-phosphate (lysophosphatidic acid or LPA). The next three steps are localized to the endoplasmic reticulum membrane. The enzyme 1-acyl-sn-glycerol-3-phosphate acyltransferase converts LPA into phosphatidic acid (1,2-diacyl-sn-glycerol 3-phosphate) by esterifying an acyl-group to the sn-2 position of the glycerol backbone. Next, magnesium-dependent phosphatidate phosphatase catalyzes the conversion of phosphatidic acid into diacylglycerol. Last, the enzyme diacylglycerol O-acyltransferase synthesizes triacylglycerol from diacylglycerol and a fatty acyl-CoA.

## Reactions and transport
1. NADH + Dihydroxyacetone phosphate + Hydrogen Ion => NAD + Glycerol 3-phosphate; enzyme: Glycerol-3-phosphate dehydrogenase [NAD(+)], cytoplasmic (Gpd1l)
2. Stearoyl-CoA + Glycerol 3-phosphate => Coenzyme A + LPA(18:0/0:0); enzyme: Glycerol-3-phosphate acyltransferase 2, mitochondrial (Gpat2)
3. Transport: LPA(18:0/0:0) [Mitochondrial Outer Membrane] => LPA(18:0/0:0) [Endoplasmic Reticulum Membrane]
4. LPA(18:0/0:0) + Gondoyl-CoA => Coenzyme A + PA(18:0/20:1(11Z)); enzyme: 1-acylglycerol-3-phosphate O-acyltransferase 1
5. Water + PA(18:0/20:1(11Z)) => Phosphate + DG(18:0/20:1(11Z)/0:0); enzyme: Lipin 2
6. Eicosapentaenoyl-CoA + DG(18:0/20:1(11Z)/0:0) => Coenzyme A + TG(18:0/20:1(11Z)/20:5(5Z,8Z,11Z,14Z,17Z)); enzyme: Diacylglycerol O-acyltransferase (Dgat1)

## Linked pathways
Glycolysis via Dihydroxyacetone phosphate

## Proteins
Glycerol-3-phosphate dehydrogenase [NAD(+)] (Gpd1l, D3ZAP9); Glycerol-3-phosphate acyltransferase 2, mitochondrial (Gpat2, D3ZI76); 1-acylglycerol-3-phosphate O-acyltransferase 1; Lipin 2; Diacylglycerol O-acyltransferase 1 (Dgat1, Q9ERM3)

## Metabolites
Coenzyme A; DG(18:0/20:1(11Z)/0:0); Dihydroxyacetone phosphate; Eicosapentaenoyl-CoA; Glycerol 3-phosphate; Gondoyl-CoA; Hydrogen Ion; LPA(18:0/0:0); NAD; NADH; PA(18:0/20:1(11Z)); Phosphate; Stearoyl-CoA; TG(18:0/20:1(11Z)/20:5(5Z,8Z,11Z,14Z,17Z)); Water